Transport, extracellular in Mus musculus (part 11 of 12)
Subsystem of ftINIT_iMiceBrain (BaloniLab/iMiceBrain), a genome-scale metabolic model of Mus musculus. It holds 2013 reactions and 273 genes.

1686. Transport of 1-Docosapentenoylglycerophosphocholine (Delta 4, 7, 10, 13, 16), Sn1-Lpc (22:5)-W6
   H2O [cytoplasm] + ATP [cytoplasm] + 1-Docosapentenoylglycerophosphocholine (Delta 4, 7, 10, 13, 16), Sn1-Lpc (22:5)-W6 [cytoplasm] -> ADP [cytoplasm] + H+ [cytoplasm] + Orthophosphate [cytoplasm] + 1-Docosapentenoylglycerophosphocholine (Delta 4, 7, 10, 13, 16), Sn1-Lpc (22:5)-W6 [extracellular]
   Genes: Abcb4 or Abca1 or Atp8b1 or Atp8b2 or Atp10a

1687. Transport of 1-Lignocericylglycerophosphocholine (24:0), Lysopc A C24
   H2O [cytoplasm] + ATP [cytoplasm] + 1-Lignocericylglycerophosphocholine (24:0), Lysopc A C24 [cytoplasm] -> ADP [cytoplasm] + H+ [cytoplasm] + Orthophosphate [cytoplasm] + 1-Lignocericylglycerophosphocholine (24:0), Lysopc A C24 [extracellular]
   Genes: Abcb4 or Abca1 or Atp8b1 or Atp8b2 or Atp10a

1688. Transport of 1-Oleoylglycerophosphocholine (Delta 9)
   H2O [cytoplasm] + ATP [cytoplasm] + 1-Oleoylglycerophosphocholine (Delta 9) [cytoplasm] -> ADP [cytoplasm] + H+ [cytoplasm] + Orthophosphate [cytoplasm] + 1-Oleoylglycerophosphocholine (Delta 9) [extracellular]
   Genes: Abcb4 or Abca1 or Atp8b1 or Atp8b2 or Atp10a

1689. Transport of 1-Palmitoleoylglycerophosphocholine (Delta 9)
   H2O [cytoplasm] + ATP [cytoplasm] + 1-Palmitoleoylglycerophosphocholine (Delta 9) [cytoplasm] -> ADP [cytoplasm] + H+ [cytoplasm] + Orthophosphate [cytoplasm] + 1-Palmitoleoylglycerophosphocholine (Delta 9) [extracellular]
   Genes: Abcb4 or Abca1 or Atp8b1 or Atp8b2 or Atp10a

1690. Transport of 1-Stearoylglycerophosphocholine
   H2O [cytoplasm] + ATP [cytoplasm] + 1-Stearoylglycerophosphocholine [cytoplasm] -> ADP [cytoplasm] + H+ [cytoplasm] + Orthophosphate [cytoplasm] + 1-Stearoylglycerophosphocholine [extracellular]
   Genes: Abcb4 or Abca1 or Atp8b1 or Atp8b2 or Atp10a

1691. Transport of 1-Didecanoylglycerophosphoethanolamine (C12:0 Pe)
   H2O [cytoplasm] + ATP [cytoplasm] + 1-Didecanoylglycerophosphoethanolamine (C12:0 Pe) [cytoplasm] -> ADP [cytoplasm] + H+ [cytoplasm] + Orthophosphate [cytoplasm] + 1-Didecanoylglycerophosphoethanolamine (C12:0 Pe) [extracellular]
   Genes: Atp11a or Atp11c

1692. Transport of 1-Tridecanoylglycerophosphoethanolamine (C13:0 Pe)
   H2O [cytoplasm] + ATP [cytoplasm] + 1-Tridecanoylglycerophosphoethanolamine (C13:0 Pe) [cytoplasm] -> ADP [cytoplasm] + H+ [cytoplasm] + Orthophosphate [cytoplasm] + 1-Tridecanoylglycerophosphoethanolamine (C13:0 Pe) [extracellular]
   Genes: Atp11a or Atp11c

1693. Transport of 1-Myristoylglycerophosphoethanolamine (C14:0 Pe)
   H2O [cytoplasm] + ATP [cytoplasm] + 1-Myristoylglycerophosphoethanolamine (C14:0 Pe) [cytoplasm] -> ADP [cytoplasm] + H+ [cytoplasm] + Orthophosphate [cytoplasm] + 1-Myristoylglycerophosphoethanolamine (C14:0 Pe) [extracellular]
   Genes: Atp11a or Atp11c

1694. Transport of 1-Pentadecanoylglycerophosphoethanolamine (C15:0 Pe)
   H2O [cytoplasm] + ATP [cytoplasm] + 1-Pentadecanoylglycerophosphoethanolamine (C15:0 Pe) [cytoplasm] -> ADP [cytoplasm] + H+ [cytoplasm] + Orthophosphate [cytoplasm] + 1-Pentadecanoylglycerophosphoethanolamine (C15:0 Pe) [extracellular]
   Genes: Atp11a or Atp11c

1695. Transport of 1-Hexadecenoylglycerophosphoethanolamine (C16:1 Pe, Delta 9)
   H2O [cytoplasm] + ATP [cytoplasm] + 1-Hexadecenoylglycerophosphoethanolamine (C16:1 Pe, Delta 9) [cytoplasm] -> ADP [cytoplasm] + H+ [cytoplasm] + Orthophosphate [cytoplasm] + 1-Hexadecenoylglycerophosphoethanolamine (C16:1 Pe, Delta 9) [extracellular]
   Genes: Atp11a or Atp11c

1696. Transport of 1-Heptadecanoylglycerophosphoethanolamine (C17:0 Pe)
   H2O [cytoplasm] + ATP [cytoplasm] + 1-Heptadecanoylglycerophosphoethanolamine (C17:0 Pe) [cytoplasm] -> ADP [cytoplasm] + H+ [cytoplasm] + Orthophosphate [cytoplasm] + 1-Heptadecanoylglycerophosphoethanolamine (C17:0 Pe) [extracellular]
   Genes: Atp11a or Atp11c

1697. 1-Eicosatrienoylglycerophosphoethanolamine (Delta 11, 14, 17), Lpe (20:3)
   H2O [cytoplasm] + ATP [cytoplasm] + 1-Eicosatrienoylglycerophosphoethanolamine (Delta 11, 14, 17), Lpe (20:3) [cytoplasm] -> ADP [cytoplasm] + H+ [cytoplasm] + Orthophosphate [cytoplasm] + 1-Eicosatrienoylglycerophosphoethanolamine (Delta 11, 14, 17), Lpe (20:3) [extracellular]
   Genes: Atp11a or Atp11c

1698. Transport of 1-Docosahexenoylglyceroethanolamine (Delta 4, 7, 10, 13, 16, 19), Lpe (22:6)
   H2O [cytoplasm] + ATP [cytoplasm] + 1-Docosahexenoylglyceroethanolamine (Delta 4, 7, 10, 13, 16, 19), Lpe (22:6) [cytoplasm] -> ADP [cytoplasm] + H+ [cytoplasm] + Orthophosphate [cytoplasm] + 1-Docosahexenoylglyceroethanolamine (Delta 4, 7, 10, 13, 16, 19), Lpe (22:6) [extracellular]
   Genes: Atp11a or Atp11c

1699. Transport of 2-Linoleoylglycerophosphoethanolamine
   H2O [cytoplasm] + ATP [cytoplasm] + 2-Linoleoylglycerophosphoethanolamine [cytoplasm] -> ADP [cytoplasm] + H+ [cytoplasm] + Orthophosphate [cytoplasm] + 2-Linoleoylglycerophosphoethanolamine [extracellular]
   Genes: Atp11a or Atp11c

1700. Transport of 1-Arachidonoyl-Sn-Glycero-3-Phosphoethanolamine
   H2O [cytoplasm] + ATP [cytoplasm] + 1-Arachidonoyl-Sn-Glycero-3-Phosphoethanolamine [cytoplasm] -> ADP [cytoplasm] + H+ [cytoplasm] + Orthophosphate [cytoplasm] + 1-Arachidonoyl-Sn-Glycero-3-Phosphoethanolamine [extracellular]
   Genes: Atp11a or Atp11c

1701. Transport of 1-Dihomo-Linolenoylglycerophosphoethanolamine (20:3, Delta 8, 11, 14)
   H2O [cytoplasm] + ATP [cytoplasm] + 1-Dihomo-Linolenoylglycerophosphoethanolamine (20:3, Delta 8, 11, 14) [cytoplasm] -> ADP [cytoplasm] + H+ [cytoplasm] + Orthophosphate [cytoplasm] + 1-Dihomo-Linolenoylglycerophosphoethanolamine (20:3, Delta 8, 11, 14) [extracellular]
   Genes: Atp11a or Atp11c

1702. Transport of 1-Linoleoylglycerophosphoethanolamine (Delta 9, 12)
   H2O [cytoplasm] + ATP [cytoplasm] + 1-Linoleoylglycerophosphoethanolamine (Delta 9,12) [cytoplasm] -> ADP [cytoplasm] + H+ [cytoplasm] + Orthophosphate [cytoplasm] + 1-Linoleoylglycerophosphoethanolamine (Delta 9,12) [extracellular]
   Genes: Atp11a or Atp11c

1703. Transport of 1-Palmitoylglycerophosphoethanolamine
   H2O [cytoplasm] + ATP [cytoplasm] + 1-Palmitoylglycerophosphoethanolamine [cytoplasm] -> ADP [cytoplasm] + H+ [cytoplasm] + Orthophosphate [cytoplasm] + 1-Palmitoylglycerophosphoethanolamine [extracellular]
   Genes: Atp11a or Atp11c

1704. Transport of 1-Oleoylglycerophosphoethanolamine (Delta 9)
   H2O [cytoplasm] + ATP [cytoplasm] + 1-Oleoylglycerophosphoethanolamine (Delta 9) [cytoplasm] -> ADP [cytoplasm] + H+ [cytoplasm] + Orthophosphate [cytoplasm] + 1-Oleoylglycerophosphoethanolamine (Delta 9) [extracellular]
   Genes: Atp11a or Atp11c

1705. Transport of 1-Palmitoylglycerophosphocholine
   H2O [cytoplasm] + ATP [cytoplasm] + 1-Palmitoylglycerophosphocholine [cytoplasm] -> ADP [cytoplasm] + H+ [cytoplasm] + Orthophosphate [cytoplasm] + 1-Palmitoylglycerophosphocholine [extracellular]
   Genes: Abcb4 or Abca1 or Atp8b1 or Atp8b2 or Atp10a

1706. 3-Amino-Isobutyrate Transport, Proton Symport
   H+ [extracellular] + (S)-3-Aminoisobutyric Acid [extracellular] <-> H+ [cytoplasm] + (S)-3-Aminoisobutyric Acid [cytoplasm]

1707. Extracellular Transport of Digalactosylceramidesulfate, Active Transport
   H2O [cytoplasm] + ATP [cytoplasm] + Digalactosylceramidesulfate [cytoplasm] -> ADP [cytoplasm] + H+ [cytoplasm] + Orthophosphate [cytoplasm] + Digalactosylceramidesulfate [extracellular]
   Genes: Abcb1b or Abcc1

1708. Extracellular Transport of Sphingomyeline, Active Transport
   H2O [cytoplasm] + ATP [cytoplasm] + Sphingomyelin [cytoplasm] -> ADP [cytoplasm] + H+ [cytoplasm] + Orthophosphate [cytoplasm] + Sphingomyelin [extracellular]
   Genes: Abcb1b or Abcc1

1709. Transport of Sphingomyelin (D18:0/24:1), Active Transport
   H2O [cytoplasm] + ATP [cytoplasm] + Sm (D18:0/24:1), Sphingomyelin [cytoplasm] -> ADP [cytoplasm] + H+ [cytoplasm] + Orthophosphate [cytoplasm] + Sm (D18:0/24:1), Sphingomyelin [extracellular]
   Genes: Abcb1b or Abcc1

1710. Transport of Sphingomyelin (D18:1/14:0), Active Transport
   H2O [cytoplasm] + ATP [cytoplasm] + Sm (D18:1/14:0), Sphingomyelin [cytoplasm] -> ADP [cytoplasm] + H+ [cytoplasm] + Orthophosphate [cytoplasm] + Sm (D18:1/14:0), Sphingomyelin [extracellular]
   Genes: Abcb1b or Abcc1

1711. Transport of Sphingomyelin (D18:1/15:0), Active Transport
   H2O [cytoplasm] + ATP [cytoplasm] + Sm (D18:1/15:0), Sphingomyelin [cytoplasm] -> ADP [cytoplasm] + H+ [cytoplasm] + Orthophosphate [cytoplasm] + Sm (D18:1/15:0), Sphingomyelin [extracellular]
   Genes: Abcb1b or Abcc1

1712. Transport of Sphingomyelin (D18:1/16:0), Active Transport
   H2O [cytoplasm] + ATP [cytoplasm] + Sm (D18:1/16:0), Sphingomyelin [cytoplasm] -> ADP [cytoplasm] + H+ [cytoplasm] + Orthophosphate [cytoplasm] + Sm (D18:1/16:0), Sphingomyelin [extracellular]
   Genes: Abcb1b or Abcc1

1713. Transport of Sphingomyelin (D18:1/16:1), Active Transport
   H2O [cytoplasm] + ATP [cytoplasm] + Sm (D18:1/16:1), Sphingomyelin [cytoplasm] -> ADP [cytoplasm] + H+ [cytoplasm] + Orthophosphate [cytoplasm] + Sm (D18:1/16:1), Sphingomyelin [extracellular]
   Genes: Abcb1b or Abcc1

1714. Transport of Sphingomyelin (D18:1/17:0), Active
   H2O [cytoplasm] + ATP [cytoplasm] + Sm (D18:1/17:0), Sphingomyelin [cytoplasm] -> ADP [cytoplasm] + H+ [cytoplasm] + Orthophosphate [cytoplasm] + Sm (D18:1/17:0), Sphingomyelin [extracellular]
   Genes: Abcb1b or Abcc1

1715. Transport of Sphingomyelin (D18:1/18:0), Active
   H2O [cytoplasm] + ATP [cytoplasm] + Sm (D18:1/18:0), Sphingomyelin [cytoplasm] -> ADP [cytoplasm] + H+ [cytoplasm] + Orthophosphate [cytoplasm] + Sm (D18:1/18:0), Sphingomyelin [extracellular]
   Genes: Abcb1b or Abcc1

1716. Transport of Sphingomyelin (D18:1/18:1), Active
   H2O [cytoplasm] + ATP [cytoplasm] + Sm (D18:1/18:1), Sphingomyelin [cytoplasm] -> ADP [cytoplasm] + H+ [cytoplasm] + Orthophosphate [cytoplasm] + Sm (D18:1/18:1), Sphingomyelin [extracellular]
   Genes: Abcb1b or Abcc1

1717. Transport of Sphingomyelin (D18:1/20:0), Active
   H2O [cytoplasm] + ATP [cytoplasm] + Sm (D18:1/20:0), Sphingomyelin [cytoplasm] -> ADP [cytoplasm] + H+ [cytoplasm] + Orthophosphate [cytoplasm] + Sm (D18:1/20:0), Sphingomyelin [extracellular]
   Genes: Abcb1b or Abcc1

1718. Transport of Sphingomyelin (D18:1/20:1), Active
   H2O [cytoplasm] + ATP [cytoplasm] + Sm (D18:1/20:1), Sphingomyelin [cytoplasm] -> ADP [cytoplasm] + H+ [cytoplasm] + Orthophosphate [cytoplasm] + Sm (D18:1/20:1), Sphingomyelin [extracellular]
   Genes: Abcb1b or Abcc1

1719. Transport of Sphingomyelin (D18:1/21:0), Active
   H2O [cytoplasm] + ATP [cytoplasm] + Sm (D18:1/21:0), Sphingomyelin [cytoplasm] -> ADP [cytoplasm] + H+ [cytoplasm] + Orthophosphate [cytoplasm] + Sm (D18:1/21:0), Sphingomyelin [extracellular]
   Genes: Abcb1b or Abcc1

1720. Transport of Sphingomyelin (D18:1/22:0), Active Transport
   H2O [cytoplasm] + ATP [cytoplasm] + Sm (D18:1/22:0), Sphingomyelin [cytoplasm] -> ADP [cytoplasm] + H+ [cytoplasm] + Orthophosphate [cytoplasm] + Sm (D18:1/22:0), Sphingomyelin [extracellular]
   Genes: Abcb1b or Abcc1

1721. Transport of Sphingomyelin (D18:1/22:1), Active
   H2O [cytoplasm] + ATP [cytoplasm] + Sm (D18:1/22:1), Sphingomyelin [cytoplasm] -> ADP [cytoplasm] + H+ [cytoplasm] + Orthophosphate [cytoplasm] + Sm (D18:1/22:1), Sphingomyelin [extracellular]
   Genes: Abcb1b or Abcc1

1722. Transport of Sphingomyelin (D18:1/23:0), Active
   H2O [cytoplasm] + ATP [cytoplasm] + Sm (D18:1/23:0), Sphingomyelin [cytoplasm] -> ADP [cytoplasm] + H+ [cytoplasm] + Orthophosphate [cytoplasm] + Sm (D18:1/23:0), Sphingomyelin [extracellular]
   Genes: Abcb1b or Abcc1

1723. Transport of Sphingomyelin (D18:0/24:0), Active Transport
   H2O [cytoplasm] + ATP [cytoplasm] + Sm (D18:0/24:0), Sphingomyelin [cytoplasm] -> ADP [cytoplasm] + H+ [cytoplasm] + Orthophosphate [cytoplasm] + Sm (D18:0/24:0), Sphingomyelin [extracellular]
   Genes: Abcb1b or Abcc1

1724. Transport of Sphingomyelin (D18:0/25:0), Active Transport
   H2O [cytoplasm] + ATP [cytoplasm] + Sm (D18:0/25:0), Sphingomyelin [cytoplasm] -> ADP [cytoplasm] + H+ [cytoplasm] + Orthophosphate [cytoplasm] + Sm (D18:0/25:0), Sphingomyelin [extracellular]
   Genes: Abcb1b or Abcc1

1725. Transport of 2-Hydroxy-Glutarate, Extracellular
   2-Hydroxy-Glutarate [cytoplasm] -> 2-Hydroxy-Glutarate [extracellular]

1726. Transport of Glutarate, Extracellular
   Glutarate [cytoplasm] -> Glutarate [extracellular]

1727. Transport of 7Z, 10Z-Hexadecadienoic Acid into Extracellular Space
   H2O [cytoplasm] + ATP [cytoplasm] + 7Z,10Z-Hexadecadienoic Acid [cytoplasm] -> ADP [cytoplasm] + H+ [cytoplasm] + Orthophosphate [cytoplasm] + 7Z,10Z-Hexadecadienoic Acid [extracellular]

1728. Transport of 7, 10, 13-Hexadecatrienoic Acid into Extracellular Space
   H2O [cytoplasm] + ATP [cytoplasm] + (Z,Z,Z)-7,10,13-Hexadecatrienoic Acid [cytoplasm] -> ADP [cytoplasm] + H+ [cytoplasm] + Orthophosphate [cytoplasm] + (Z,Z,Z)-7,10,13-Hexadecatrienoic Acid [extracellular]

1729. Transport of Trans-Delta-2-Heptadecanoic Acid, Extracellular
   H2O [cytoplasm] + ATP [cytoplasm] + Trans-Delta-2-Heptadecanoic Acid [cytoplasm] -> ADP [cytoplasm] + H+ [cytoplasm] + Orthophosphate [cytoplasm] + Trans-Delta-2-Heptadecanoic Acid [extracellular]

1730. Transport of Trans, Cis, Cis-2, 11, 14-Eicosatrienoic Acid
   H2O [cytoplasm] + ATP [cytoplasm] + Trans,Cis,Cis-2,11,14-Eicosatrienoic Acid [cytoplasm] -> ADP [cytoplasm] + H+ [cytoplasm] + Orthophosphate [cytoplasm] + Trans,Cis,Cis-2,11,14-Eicosatrienoic Acid [extracellular]

1731. Transport of 5, 8, 11, 14, 17-Eicosapentenoic Acid, Extracellular Space
   H2O [cytoplasm] + ATP [cytoplasm] + 5,8,11,14,17-Eicosapentenoic Acid [cytoplasm] -> ADP [cytoplasm] + H+ [cytoplasm] + Orthophosphate [cytoplasm] + 5,8,11,14,17-Eicosapentenoic Acid [extracellular]

1732. Transport of Agmatinium into Extracellular Space
   Agmatine [cytoplasm] <-> Agmatine [extracellular]
   Genes: Slc22a2

1733. Transport of Androst-4-Ene-3, 17-Dione, Extracellular
   H2O [cytoplasm] + ATP [cytoplasm] + Androst-4-Ene-3,17-Dione [cytoplasm] -> ADP [cytoplasm] + H+ [cytoplasm] + Orthophosphate [cytoplasm] + Androst-4-Ene-3,17-Dione [extracellular]
   Genes: Abcb1b

1734. Transport of 16Alpha-Hydroxydehydroepiandrosterone, Extracellular
   H2O [cytoplasm] + ATP [cytoplasm] + 16Alpha-Hydroxydehydroepiandrosterone [cytoplasm] -> ADP [cytoplasm] + H+ [cytoplasm] + Orthophosphate [cytoplasm] + 16Alpha-Hydroxydehydroepiandrosterone [extracellular]
   Genes: Abcb1b

1735. Transport of 3Alpha-Hydroxy-5Beta-Androstan-17-One, Extracellular
   H2O [cytoplasm] + ATP [cytoplasm] + 3Alpha-Hydroxy-5Beta-Androstan-17-One [cytoplasm] -> ADP [cytoplasm] + H+ [cytoplasm] + Orthophosphate [cytoplasm] + 3Alpha-Hydroxy-5Beta-Androstan-17-One [extracellular]
   Genes: Abcb1b

1736. HMR 9178
   3Alpha-Hydroxy-5Beta-Androstan-17-One [cytoplasm] <-> 3Alpha-Hydroxy-5Beta-Androstan-17-One [extracellular]

1737. Transport of 5Alpha-Androstane-3, 17-Dione, Extracellular
   H2O [cytoplasm] + ATP [cytoplasm] + 5Alpha-Androstane-3,17-Dione [cytoplasm] -> ADP [cytoplasm] + H+ [cytoplasm] + Orthophosphate [cytoplasm] + 5Alpha-Androstane-3,17-Dione [extracellular]
   Genes: Abcb1b

1738. Transport of 5Alpha-Androstane-3Alpha, 17Beta-Diol, Extracellular
   H2O [cytoplasm] + ATP [cytoplasm] + 5Alpha-Androstane-3Alpha,17Beta-Diol [cytoplasm] -> ADP [cytoplasm] + H+ [cytoplasm] + Orthophosphate [cytoplasm] + 5Alpha-Androstane-3Alpha,17Beta-Diol [extracellular]
   Genes: Abcb1b

1739. Transport of 2-Hydroxyestradiol-17Beta, Extracellular
   H2O [cytoplasm] + ATP [cytoplasm] + 2-Hydroxyestradiol [cytoplasm] -> ADP [cytoplasm] + H+ [cytoplasm] + Orthophosphate [cytoplasm] + 2-Hydroxyestradiol [extracellular]
   Genes: Abcb1b

1740. Transport of 2-Methoxyestrone, Extracellular
   H2O [cytoplasm] + ATP [cytoplasm] + 2-Methoxyestrone [cytoplasm] -> ADP [cytoplasm] + H+ [cytoplasm] + Orthophosphate [cytoplasm] + 2-Methoxyestrone [extracellular]
   Genes: Abcb1b

1741. Transport of 2-Methoxyestradiol-17Beta, Extracellular
   H2O [cytoplasm] + ATP [cytoplasm] + 2-Methoxyestradiol-17Beta [cytoplasm] -> ADP [cytoplasm] + H+ [cytoplasm] + Orthophosphate [cytoplasm] + 2-Methoxyestradiol-17Beta [extracellular]
   Genes: Abcb1b

1742. Transport of 21-Hydroxyallopregnanolone, Extracellular
   H2O [cytoplasm] + ATP [cytoplasm] + 21-Hydroxyallopregnanolone [cytoplasm] -> ADP [cytoplasm] + H+ [cytoplasm] + Orthophosphate [cytoplasm] + 21-Hydroxyallopregnanolone [extracellular]
   Genes: Abcb1b

1743. Transport of 11-Deoxycortisol, Extracellular
   11-Deoxycortisol [cytoplasm] + H2O [cytoplasm] + ATP [cytoplasm] -> ADP [cytoplasm] + H+ [cytoplasm] + Orthophosphate [cytoplasm] + 11-Deoxycortisol [extracellular]
   Genes: Abcb1b

1744. Transport of 11-Deoxycorticosterone, Extracellular
   11-Deoxycorticosterone [cytoplasm] + H2O [cytoplasm] + ATP [cytoplasm] -> ADP [cytoplasm] + H+ [cytoplasm] + Orthophosphate [cytoplasm] + 11-Deoxycorticosterone [extracellular]
   Genes: Abcb1b

1745. Transport of Pregnenolone, Extracellular
   H2O [cytoplasm] + ATP [cytoplasm] + Pregnenolone [cytoplasm] -> ADP [cytoplasm] + H+ [cytoplasm] + Orthophosphate [cytoplasm] + Pregnenolone [extracellular]
   Genes: Abcb1b

1746. Transport of Allopregnanolone, Extracellular
   H2O [cytoplasm] + ATP [cytoplasm] + Allopregnanolone [cytoplasm] -> ADP [cytoplasm] + H+ [cytoplasm] + Orthophosphate [cytoplasm] + Allopregnanolone [extracellular]
   Genes: Abcb1b

1747. Transport of 17Alpha-Hydroxyprogesterone, Extracellular
   H2O [cytoplasm] + ATP [cytoplasm] + 17Alpha-Hydroxyprogesterone [cytoplasm] -> ADP [cytoplasm] + H+ [cytoplasm] + Orthophosphate [cytoplasm] + 17Alpha-Hydroxyprogesterone [extracellular]
   Genes: Abcb1b

1748. Transport of 17Alpha-Hydroxypregnenolone, Extracellular
   H2O [cytoplasm] + ATP [cytoplasm] + 17Alpha-Hydroxypregnenolone [cytoplasm] -> ADP [cytoplasm] + H+ [cytoplasm] + Orthophosphate [cytoplasm] + 17Alpha-Hydroxypregnenolone [extracellular]
   Genes: Abcb1b

1749. Transport of 5Alpha-Pregnane-3, 20-Dione, Extracellular
   H2O [cytoplasm] + ATP [cytoplasm] + 5Alpha-Pregnane-3,20-Dione [cytoplasm] -> ADP [cytoplasm] + H+ [cytoplasm] + Orthophosphate [cytoplasm] + 5Alpha-Pregnane-3,20-Dione [extracellular]
   Genes: Abcb1b

1750. Transport of Pregnenolone Sulfate, Extracellular
   H2O [cytoplasm] + ATP [cytoplasm] + Pregnenolone Sulfate [cytoplasm] -> ADP [cytoplasm] + H+ [cytoplasm] + Orthophosphate [cytoplasm] + Pregnenolone Sulfate [extracellular]
   Genes: Abcb1b

1751. Transport of 17Alpha-Hydroxypregnenolone Sulfate, Extracellular
   H2O [cytoplasm] + ATP [cytoplasm] + 17Alpha-Hydroxypregnenolone Sulfate [cytoplasm] -> ADP [cytoplasm] + H+ [cytoplasm] + Orthophosphate [cytoplasm] + 17Alpha-Hydroxypregnenolone Sulfate [extracellular]
   Genes: Abcb1b

1752. Transport (ATP-Dependent) into Extracellular Space
   H2O [cytoplasm] + ATP [cytoplasm] + 4-Hydroxy-2-Nonenal [cytoplasm] -> ADP [cytoplasm] + H+ [cytoplasm] + Orthophosphate [cytoplasm] + 4-Hydroxy-2-Nonenal [extracellular]
   Genes: Abcc1

1753. Transport by Glut-5 Transporter into Extracellular Space
   D-Glucarate [extracellular] <-> D-Glucarate [cytoplasm]
   Genes: Slc2a5

1754. 2-Hydroxyphenylacetate Proton Symport, Cytosol
   H+ [cytoplasm] + 2-Hydroxyphenylacetate [cytoplasm] <-> H+ [extracellular] + 2-Hydroxyphenylacetate [extracellular]
   Genes: Slc16a1

1755. N (8)-Acetylspermidinium Transport, Cytosol
   N(8)-Acetylspermidine [cytoplasm] <-> N(8)-Acetylspermidine [extracellular]
   Genes: Slc22a1

1756. Facilitated Diffusion Through Uniport Oct1 into Extracellular Space
   N(Tele)-Methylhistaminium [cytoplasm] <-> N(Tele)-Methylhistaminium [extracellular]
   Genes: Slc22a3

1757. Facilitated Diffusion Through Uniport Oct2 into Extracellular Space
   N-Methylsalsolinol [cytoplasm] <-> N-Methylsalsolinol [extracellular]
   Genes: Slc22a2

1758. Transport by Pmat Transporter into Extracellular Space
   H+ [cytoplasm] + N-Methylsalsolinol [cytoplasm] <-> H+ [extracellular] + N-Methylsalsolinol [extracellular]
   Genes: Slc29a4

1759. Facilitated Diffusion Through Uniport Oct2 into Extracellular Space
   (-)-Salsolinol [cytoplasm] <-> (-)-Salsolinol [extracellular]
   Genes: Slc22a2

1760. Transport by Monocarboxylate Transporter-2 into Extracellular Space
   H+ [extracellular] + 2-Oxobutanoate [extracellular] <-> H+ [cytoplasm] + 2-Oxobutanoate [cytoplasm]
   Genes: Slc16a7

1761. Transport by ABCg2 into Extracellular Space
   H2O [cytoplasm] + ATP [cytoplasm] + Protoporphyrin [cytoplasm] -> ADP [cytoplasm] + H+ [cytoplasm] + Orthophosphate [cytoplasm] + Protoporphyrin [extracellular]
   Genes: Abcg2

1762. Tyraminium Proton Symport, Cytosol
   H+ [cytoplasm] + Tyramine [cytoplasm] <-> H+ [extracellular] + Tyramine [extracellular]
   Genes: Slc29a4

1763. Tyraminium Transport, Cytosol
   Tyramine [cytoplasm] <-> Tyramine [extracellular]
   Genes: Slc22a1 or Slc22a2 or Slc22a3

1764. Tryptaminium Transport, Cytosol
   H+ [cytoplasm] + Tryptamine [cytoplasm] <-> H+ [extracellular] + Tryptamine [extracellular]
   Genes: Slc29a4

1765. Transport in via Sodium Symport into Extracellular Space
   Sodium [extracellular] + Selenomethionine [extracellular] -> Sodium [cytoplasm] + Selenomethionine [cytoplasm]
   Genes: Slc38a1 or Slc6a14 or Slc38a2 or Slc22a5 or (Slc6a19 and Cltrn) or (Slc6a19 and Ace2)

1766. Assumed Passive Diffusion into Extracellular Space
   Selenomethionine [extracellular] <-> Selenomethionine [cytoplasm]

1767. Transport (ATP-Dependent) into Extracellular Space
   H2O [cytoplasm] + ATP [cytoplasm] + 18R-Hydroxy-5Z,8Z,11Z,14Z,16E-Eicosapentaenoic Acid [cytoplasm] -> ADP [cytoplasm] + H+ [cytoplasm] + Orthophosphate [cytoplasm] + 18R-Hydroxy-5Z,8Z,11Z,14Z,16E-Eicosapentaenoic Acid [extracellular]
   Genes: Abcc4 or Abcc1

1768. Transport (ATP-Dependent) into Extracellular Space
   H2O [cytoplasm] + ATP [cytoplasm] + (+-)-5-Hydroxy-6E,8Z,11Z,14Z,17Z-Eicosapentaenoic Acid [cytoplasm] -> ADP [cytoplasm] + H+ [cytoplasm] + Orthophosphate [cytoplasm] + (+-)-5-Hydroxy-6E,8Z,11Z,14Z,17Z-Eicosapentaenoic Acid [extracellular]
   Genes: Abcc4 or Abcc1

1769. Transport (ATP-Dependent) into Extracellular Space
   H2O [cytoplasm] + ATP [cytoplasm] + 5,15-Dihydroxyeicosatetraenoic Acid [cytoplasm] -> ADP [cytoplasm] + H+ [cytoplasm] + Orthophosphate [cytoplasm] + 5,15-Dihydroxyeicosatetraenoic Acid [extracellular]
   Genes: Abcc4 or Abcc1

1770. Transport (ATP-Dependent) into Extracellular Space
   H2O [cytoplasm] + ATP [cytoplasm] + 15-Deoxy-Prostaglandin J2 [cytoplasm] -> ADP [cytoplasm] + H+ [cytoplasm] + Orthophosphate [cytoplasm] + 15-Deoxy-Prostaglandin J2 [extracellular]
   Genes: Abcc4 or Abcc1

1771. Transport (ATP-Dependent) into Extracellular Space
   H2O [cytoplasm] + ATP [cytoplasm] + 11-Dehydrothromboxane B2 [cytoplasm] -> ADP [cytoplasm] + H+ [cytoplasm] + Orthophosphate [cytoplasm] + 11-Dehydrothromboxane B2 [extracellular]
   Genes: Abcc4 or Abcc1

1772. Transport by Ent1/Ent2 into Extracellular Space
   Quinonoid Dihydrobiopterin [extracellular] <-> Quinonoid Dihydrobiopterin [cytoplasm]
   Genes: Slc29a2 or Slc29a1

1773. Export Mediated by ATP Binding Cassette (ABC) Transporters
   H2O [cytoplasm] + ATP [cytoplasm] + Sphingosine 1-Phosphate [cytoplasm] -> ADP [cytoplasm] + H+ [cytoplasm] + Orthophosphate [cytoplasm] + Sphingosine 1-Phosphate [extracellular]
   Genes: Abcc1 or Abca1

1774. Facilitated Diffusion Through Uniport Octs Transporters into Extracellular Space
   Trimethylenediaminium [cytoplasm] <-> Trimethylenediaminium [extracellular]
   Genes: Slc22a1 or Slc22a2 or Slc22a3

1775. Uptake via Octn2 Transporter into Extracellular Space
   Sodium [extracellular] + Trans-Hexadec-2-Enoyl Carnitine [extracellular] -> Sodium [cytoplasm] + Trans-Hexadec-2-Enoyl Carnitine [cytoplasm]
   Genes: Slc22a5 or Slc1a5

1776. (3, 4-Dihydroxyphenyl)Acetate (Dopac) Transport, Cytosol
   (3,4-Dihydroxyphenyl)Acetate [cytoplasm] <-> (3,4-Dihydroxyphenyl)Acetate [extracellular]
   Genes: Slc22a8 or Slc22a6

1777. 3, 4-Dihydroxymandelate Transport, Cytosol
   3,4-Dihydroxymandelate [cytoplasm] <-> 3,4-Dihydroxymandelate [extracellular]
   Genes: Slc22a8 or Slc22a6

1778. 5-Methoxytryptophol Transport, Cytosol
   5-Methoxytryptophol [cytoplasm] <-> 5-Methoxytryptophol [extracellular]
   Genes: Slc22a8 or Slc22a6

1779. Transport As Vitamin D
   Calcitriol [extracellular] -> Calcitriol [cytoplasm]
   Genes: Scarb1 or Cd36 or Npc1l1

1780. Transport of Isobutyrylglycine into Extracellular Space
   Isobutyrylglycine [cytoplasm] -> Isobutyrylglycine [extracellular]

1781. Transport of N-Acetyl-L-Cysteine into Extracellular Space
   N-Acetyl-L-Cysteine [cytoplasm] <-> N-Acetyl-L-Cysteine [extracellular]

1782. Transport of 15(R)-HEPE, Extracellular Space, Active Transport
   H2O [cytoplasm] + ATP [cytoplasm] + 15R-Hydroxy-5Z,8Z,11Z,13E,17Z-Eicosapentaenoic Acid [cytoplasm] -> ADP [cytoplasm] + H+ [cytoplasm] + Orthophosphate [cytoplasm] + 15R-Hydroxy-5Z,8Z,11Z,13E,17Z-Eicosapentaenoic Acid [extracellular]

1783. Transport of Succinic Semialdehyde, Extracellular Space
   Ecgoninium Methyl Ester [cytoplasm] <-> Ecgoninium Methyl Ester [extracellular]

1784. Transport of 12 Hydroxy Arachidonic Acid, Extracellular Space, Active Transport
   H2O [cytoplasm] + ATP [cytoplasm] + 12 Hydroxy Arachidonic Acid [cytoplasm] -> ADP [cytoplasm] + H+ [cytoplasm] + Orthophosphate [cytoplasm] + 12 Hydroxy Arachidonic Acid [extracellular]

1785. Transport of 18 Hydroxy Arachidonic Acid, Extracellular Space, Active Transport
   H2O [cytoplasm] + ATP [cytoplasm] + 18 Hydroxy Arachidonic Acid [cytoplasm] -> ADP [cytoplasm] + H+ [cytoplasm] + Orthophosphate [cytoplasm] + 18 Hydroxy Arachidonic Acid [extracellular]

1786. Transport of Ornithine, Extracellular Space
   H+ [extracellular] + D-Ornithine [cytoplasm] <-> H+ [cytoplasm] + D-Ornithine [extracellular]

1787. Transport of 5-Guanidino-2-Oxopentanoic Acid, Extracellular
   5-Guanidino-2-Oxopentanoic Acid [cytoplasm] <-> 5-Guanidino-2-Oxopentanoic Acid [extracellular]

1788. Transport of Desmosterol, Extracellular Space, within Lipoproteins
   Desmosterol [cytoplasm] -> Desmosterol [extracellular]

1789. Formyl-N-Acetyl-5-Methoxykynurenamine Diffusion, Cytosol
   Formyl-N-Acetyl-5-Methoxykynurenamine [cytoplasm] <-> Formyl-N-Acetyl-5-Methoxykynurenamine [extracellular]

1790. Assumed Passive Diffusion into Extracellular Space
   Picolinic Acid [cytoplasm] <-> Picolinic Acid [extracellular]

1791. Assumed Passive Diffusion into Extracellular Space
   (R)-Propane-1,2-Diol [cytoplasm] <-> (R)-Propane-1,2-Diol [extracellular]

1792. Assumed Passive Diffusion into Extracellular Space
   D-Xylulose [cytoplasm] <-> D-Xylulose [extracellular]

1793. Assumed Passive Diffusion into Extracellular Space
   Imidazol-4-Ylacetate [extracellular] <-> Imidazol-4-Ylacetate [cytoplasm]

1794. Assumed Passive Diffusion into Extracellular Space
   Ammonioacetone [extracellular] <-> Ammonioacetone [cytoplasm]

1795. Transport (ATP-Dependent) into Extracellular Space
   H2O [cytoplasm] + ATP [cytoplasm] + 12,13-Hydroxyoctadec-9(Z)-Enoate [cytoplasm] -> ADP [cytoplasm] + H+ [cytoplasm] + Orthophosphate [cytoplasm] + 12,13-Hydroxyoctadec-9(Z)-Enoate [extracellular]

1796. Transport (ATP-Dependent) into Extracellular Space
   H2O [cytoplasm] + ATP [cytoplasm] + 9,10-Hydroxyoctadec-12(Z)-Enoate [cytoplasm] -> ADP [cytoplasm] + H+ [cytoplasm] + Orthophosphate [cytoplasm] + 9,10-Hydroxyoctadec-12(Z)-Enoate [extracellular]

1797. Transport of Cocaine
   Cocaine [extracellular] <-> Cocaine [cytoplasm]

1798. Transport of 5-Amino-2-Oxopentanoic Acid, Extracellular
   5-Amino-2-Oxopentanoic Acid [cytoplasm] <-> 5-Amino-2-Oxopentanoic Acid [extracellular]

1799. Transport of D-Arginine, Extracellular
   D-Arginine [extracellular] <-> D-Arginine [cytoplasm]

1800. Dopamine 4-0-Sulfate Transport (Diffusion)
   Dopamine 4-O-Sulphate [cytoplasm] -> Dopamine 4-O-Sulphate [extracellular]

1801. Dopamine 4-O-Glucuronide Transport
   H2O [cytoplasm] + ATP [cytoplasm] + Dopamine-4-O-Glucuronide [cytoplasm] -> ADP [cytoplasm] + H+ [cytoplasm] + Orthophosphate [cytoplasm] + Dopamine-4-O-Glucuronide [extracellular]
   Genes: Abcc1

1802. Dopamine 3-O-Glucuronide Transport
   H2O [cytoplasm] + ATP [cytoplasm] + Dopamine-3-O-Glucuronide [cytoplasm] -> ADP [cytoplasm] + H+ [cytoplasm] + Orthophosphate [cytoplasm] + Dopamine-3-O-Glucuronide [extracellular]
   Genes: Abcc1

1803. Transport of 5-S-Glutathionyl-L-Dopa
   H2O [cytoplasm] + ATP [cytoplasm] + 5-S-Glutathionyl-L-Dopa [cytoplasm] -> ADP [cytoplasm] + H+ [cytoplasm] + Orthophosphate [cytoplasm] + 5-S-Glutathionyl-L-Dopa [extracellular]
   Genes: Ralbp1 or Abcc1

1804. Transport of 5-S-Glutathionyl-Dopamine
   H2O [cytoplasm] + ATP [cytoplasm] + 5-S-Glutathionyl-Dopamine [cytoplasm] -> ADP [cytoplasm] + H+ [cytoplasm] + Orthophosphate [cytoplasm] + 5-S-Glutathionyl-Dopamine [extracellular]
   Genes: Ralbp1 or Abcc1

1805. Ganglioside Ga1 (Asialo Gm1) Endocytosis
   Gibberellin A1 [extracellular] -> Gibberellin A1 [lysosome]

1806. Ganglioside Gm1 Endocytosis
   Ganglioside Gm1 [extracellular] -> Ganglioside Gm1 [lysosome]

1807. Ganglioside Gm2 Endocytosis
   N-Acetyl-Beta-D-Galactosaminyl-(1->4)-[Alpha-N-Acetylneuraminosyl-(2->3)]-Beta-D-Galactosyl-Beta-D-Glucosyl-(1<->1)-Ceramide Anion [extracellular] -> N-Acetyl-Beta-D-Galactosaminyl-(1->4)-[Alpha-N-Acetylneuraminosyl-(2->3)]-Beta-D-Galactosyl-Beta-D-Glucosyl-(1<->1)-Ceramide Anion [Golgi]

1808. Transport of 3, 4-Dihydroxyphenylethanol via Passive Diffusion
   3,4-Dihydroxyphenylethanol [extracellular] <-> 3,4-Dihydroxyphenylethanol [cytoplasm]

1809. Lipoprotein Lipase
   H2O + 1,2-Diacylglycerol-VLDL-Pool -> 1-Acylglycerol-VLDL-Pool + Fatty-Acid-VLDL-Pool  (extracellular)
   Genes: Lpl

1810. HMR 0019
   Cholesterol Ester [extracellular] -> Cholesterol Ester [lysosome]
   Genes: Scarb1

1811. HMR 0164
   Valeric Acid [extracellular] <-> Valeric Acid [cytoplasm]
   Genes: Slc27a6 or Fabp3 or Slc27a1 or Cd36 or Slc27a3 or Fabp2 or Fabp1 or Fabp7 or Fabp5 or Slc27a4 or Fabp6 or Fabp4 or Fabp12 or Fabp9

1812. HMR 0167
   Caproic Acid [extracellular] <-> Caproic Acid [cytoplasm]
   Genes: Slc27a6 or Fabp3 or Slc27a1 or Cd36 or Slc27a3 or Fabp2 or Fabp1 or Fabp7 or Fabp5 or Slc27a4 or Fabp6 or Fabp4 or Fabp12 or Fabp9

1813. HMR 0170
   Heptylic Acid [extracellular] <-> Heptylic Acid [cytoplasm]
   Genes: Slc27a6 or Fabp3 or Slc27a1 or Cd36 or Slc27a3 or Fabp2 or Fabp1 or Fabp7 or Fabp5 or Slc27a4 or Fabp6 or Fabp4 or Fabp12 or Fabp9

1814. HMR 0176
   Nonanoic Acid [extracellular] <-> Nonanoic Acid [cytoplasm]
   Genes: Slc27a6 or Fabp3 or Slc27a1 or Cd36 or Slc27a3 or Fabp2 or Fabp1 or Fabp7 or Fabp5 or Slc27a4 or Fabp6 or Fabp4 or Fabp12 or Fabp9

1815. HMR 0183
   Undecylic Acid [extracellular] <-> Undecylic Acid [cytoplasm]
   Genes: Slc27a6 or Fabp3 or Slc27a1 or Cd36 or Slc27a3 or Fabp2 or Fabp1 or Fabp7 or Fabp5 or Slc27a4 or Fabp6 or Fabp4 or Fabp12 or Fabp9

1816. HMR 0261
   H2O [cytoplasm] + ATP [cytoplasm] + Vaccenic Acid [cytoplasm] -> ADP [cytoplasm] + H+ [cytoplasm] + Orthophosphate [cytoplasm] + Vaccenic Acid [extracellular]
   Genes: Abca1

1817. HMR 0277
   H2O [cytoplasm] + ATP [cytoplasm] + Linoelaidic Acid (All Trans C18:2) [cytoplasm] -> ADP [cytoplasm] + H+ [cytoplasm] + Orthophosphate [cytoplasm] + Linoelaidic Acid (All Trans C18:2) [extracellular]
   Genes: Abca1

1818. HMR 0287
   H2O [cytoplasm] + ATP [cytoplasm] + Arachidic Acid [cytoplasm] -> ADP [cytoplasm] + H+ [cytoplasm] + Orthophosphate [cytoplasm] + Arachidic Acid [extracellular]
   Genes: Abca1

1819. HMR 0292
   11-Cis-Eicosenoate [extracellular] -> 11-Cis-Eicosenoate [cytoplasm]
   Genes: Slc27a6 or Fabp3 or Slc27a1 or Cd36 or Slc27a3 or Fabp2 or Fabp1 or Fabp7 or Fabp5 or Slc27a4 or Fabp6 or Fabp4 or Fabp12 or Fabp9

1820. HMR 0317
   H2O [cytoplasm] + ATP [cytoplasm] + Docosanoic Acid [cytoplasm] -> ADP [cytoplasm] + H+ [cytoplasm] + Orthophosphate [cytoplasm] + Docosanoic Acid [extracellular]
   Genes: Abca1

1821. HMR 0321
   H2O [cytoplasm] + ATP [cytoplasm] + 13-Docosenoate [cytoplasm] -> ADP [cytoplasm] + H+ [cytoplasm] + Orthophosphate [cytoplasm] + 13-Docosenoate [extracellular]
   Genes: Abca1

1822. HMR 0359
   H2O [cytoplasm] + ATP [cytoplasm] + Omega-3-Arachidonic Acid [cytoplasm] -> ADP [cytoplasm] + H+ [cytoplasm] + Orthophosphate [cytoplasm] + Omega-3-Arachidonic Acid [extracellular]
   Genes: Abca1

1823. HMR 0363
   H2O [cytoplasm] + ATP [cytoplasm] + Timnodonic Acid C20:5, N-3 [cytoplasm] -> ADP [cytoplasm] + H+ [cytoplasm] + Orthophosphate [cytoplasm] + Timnodonic Acid C20:5, N-3 [extracellular]
   Genes: Abca1

1824. HMR 0367
   H2O [cytoplasm] + ATP [cytoplasm] + Docosapentaenoic Acid [cytoplasm] -> ADP [cytoplasm] + H+ [cytoplasm] + Orthophosphate [cytoplasm] + Docosapentaenoic Acid [extracellular]
   Genes: Abca1

1825. HMR 0375
   H2O [cytoplasm] + ATP [cytoplasm] + 6Z,9Z,12Z,15Z,18Z,21Z-Tetracosahexaenoic Acid [cytoplasm] -> ADP [cytoplasm] + H+ [cytoplasm] + Orthophosphate [cytoplasm] + 6Z,9Z,12Z,15Z,18Z,21Z-Tetracosahexaenoic Acid [extracellular]
   Genes: Abca1

1826. HMR 0415
   H2O [cytoplasm] + ATP [cytoplasm] + Adrenic Acid [cytoplasm] -> ADP [cytoplasm] + H+ [cytoplasm] + Orthophosphate [cytoplasm] + Adrenic Acid [extracellular]
   Genes: Abca1

1827. HMR 0423
   H2O [cytoplasm] + ATP [cytoplasm] + 6Z,9Z,12Z,15Z,18Z-Tetracosapentaenoic Acid [cytoplasm] -> ADP [cytoplasm] + H+ [cytoplasm] + Orthophosphate [cytoplasm] + 6Z,9Z,12Z,15Z,18Z-Tetracosapentaenoic Acid [extracellular]
   Genes: Abca1

1828. HMR 1897
   ATP [endoplasmic_reticulum] + Mono(Glucosyluronic Acid)Bilirubin [endoplasmic_reticulum] + H2O [endoplasmic_reticulum] -> ADP [endoplasmic_reticulum] + Mono(Glucosyluronic Acid)Bilirubin [extracellular] + H+ [endoplasmic_reticulum] + Orthophosphate [endoplasmic_reticulum]
   Genes: Abcc2 or Abcc1

1829. Succinate transport via sodium symport
   3 Sodium [extracellular] + Succinate [extracellular] -> 3 Sodium [cytoplasm] + Succinate [cytoplasm]
   Genes: Slc13a3

1830. Citrate transport via sodium symport (1:3)
   3 Sodium [extracellular] + Citrate [extracellular] -> 3 Sodium [cytoplasm] + Citrate [cytoplasm]
   Genes: Slc7a6 or Slc13a3

1831. HMR 6359
   2 Sodium [extracellular] + Deoxyguanosine [extracellular] -> 2 Sodium [cytoplasm] + Deoxyguanosine [cytoplasm]
   Genes: Slc28a3

1832. HMR 6362
   2 Sodium [extracellular] + Deoxyuridine [extracellular] -> 2 Sodium [cytoplasm] + Deoxyuridine [cytoplasm]
   Genes: Slc28a3

1833. HMR 6363
   2 Sodium [extracellular] + 2-Deoxyadenosine [extracellular] -> 2 Sodium [cytoplasm] + 2-Deoxyadenosine [cytoplasm]
   Genes: Slc28a3

1834. HMR 6364
   2 Sodium [extracellular] + Deoxycytidine [extracellular] -> 2 Sodium [cytoplasm] + Deoxycytidine [cytoplasm]
   Genes: Slc28a3

1835. HMR 6365
   2 Sodium [extracellular] + Deoxyinosine [extracellular] -> 2 Sodium [cytoplasm] + Deoxyinosine [cytoplasm]
   Genes: Slc28a3

1836. HMR 7900
   Deoxyinosine-5'-Triphosphate [cytoplasm] <-> Deoxyinosine-5'-Triphosphate [extracellular]

1837. HMR 7906
   Dihydroneopterin [cytoplasm] <-> Dihydroneopterin [extracellular]

1838. HMR 8023
   Peptidyl-L-Lysine [cytoplasm] <-> Peptidyl-L-Lysine [extracellular]

1839. HMR 8056
   Hydroxy Nifedipine [cytoplasm] <-> Hydroxy Nifedipine [extracellular]

1840. HMR 8374
   Chitin [cytoplasm] <-> Chitin [extracellular]

1841. HMR 8567
   Maltodecaose [cytoplasm] <-> Maltodecaose [extracellular]

1842. Galactose transport via sodium symport
   2 Sodium [extracellular] + D-Galactose [extracellular] -> 2 Sodium [cytoplasm] + D-Galactose [cytoplasm]
   Genes: Slc5a1

1843. Glucose transport via sodium symport
   2 Sodium [extracellular] + D-Glucose [extracellular] -> 2 Sodium [cytoplasm] + D-Glucose [cytoplasm]
   Genes: Slc5a1